One subsystem of 665949.0 (lanl/friendlyNets), a genome-scale metabolic model of Tannerella sp. 6_1_58FAA_CT1: 3 reactions and 4 genes.
The model file names no subsystems; reactions are grouped by the subsystem or pathway that their identifiers have in BiGG, VMH, KEGG or MetaCyc, so a group may be only a fragment of its pathway.

1. L-aspartate 1-carboxy-lyase (beta-alanine-forming), EC 4.1.1.11, 4.1.1.15
   L-Aspartate + H+ → beta-Alanine + CO2  (cytosol)
   Genes: EHL88996.1

2. 3-aminopropanal:NAD+ oxidoreductase, EC 1.2.1.-, 1.2.1.19, 1.2.1.3
   NADH + 2 H+ + beta-Alanine ⇌ 3-Aminopropanal + H2O + NAD  (cytosol)
   Genes: EHL87544.1 or EHL87545.1

3. (R)-Pantoate:beta-alanine ligase (AMP-forming), EC 6.3.2.1
   Pantoate + ATP + beta-Alanine → PPi + AMP + 2 H+ + PAN  (cytosol)
   Genes: EHL88995.1

Genes: EHL88996.1, EHL87544.1, EHL87545.1, EHL88995.1

Subsystem: beta-Alanine metabolism